Glutamate metabolism in Escherichia coli D9
Subsystem of AGORA2 Escherichia coli D9, a genome-scale metabolic model of Escherichia coli D9, version 2.01. It holds 9 reactions and 13 genes.

1. glutamate racemase, EC 5.1.1.3
   D-Glutamate <-> L-glutamate  (cytosol)
   Genes: SSJG_RS00255
   MetaNetX MNXR31606

2. 4-aminobutyrate transaminase, EC 2.6.1.19
   4-Aminobutanoate + 2-Oxoglutarate <-> L-glutamate + Succinic semialdehyde  (cytosol)
   Genes: SSJG_RS15825 or SSJG_RS10480
   MetaNetX MNXR30569

3. Glutamine Synthetase, EC 6.3.1.2
   ATP + L-glutamate + Ammonium -> ADP + L-glutamine + H+ + phosphate  (cytosol)
   Genes: SSJG_RS01015
   Rhea 16172; KEGG R00253; MetaNetX MNXR100024

4. glutaminase, EC 1.4.1.13, 1.4.7.1, 3.5.1.2, 3.5.1.38, 4.3.3.6, 6.3.4.2, 6.3.5.2, 6.3.5.4, 6.3.5.5
   L-glutamine + H2O -> L-glutamate + Ammonium  (cytosol)
   Genes: SSJG_RS16705 or SSJG_RS06170
   Rhea 15892; KEGG R00256; MetaNetX MNXR100030

5. Glutamate Decarboxylase, EC 4.1.1.15
   L-glutamate + H+ -> 4-Aminobutanoate + CO2  (cytosol)
   Genes: SSJG_RS0123070 or SSJG_RS00065
   Rhea 17788; KEGG R00261; MetaNetX MNXR95942

6. glutamate dehydrogenase (NADP), EC 1.4.1.4
   L-glutamate + H2O + NADP+ <-> 2-Oxoglutarate + H+ + NADPH + Ammonium  (cytosol)
   Genes: SSJG_RS17725
   MetaNetX MNXR82980

7. L-Glutamate:NADP+ oxidoreductase (transaminating), EC 1.4.1.13
   2 L-glutamate + NADP+ <-> 2-Oxoglutarate + L-glutamine + H+ + NADPH  (cytosol)
   Genes: SSJG_RS13785 and (SSJG_RS10415 or SSJG_RS13790)
   MetaNetX MNXR31609

8. 1-pyrroline-5-carboxylate dehydrogenase, EC 1.5.1.12
   1-Pyrroline-5-carboxylate + 2 H2O + NAD+ -> L-glutamate + H+ + NADH  (cytosol)
   Genes: SSJG_RS14490
   MetaNetX MNXR69619

9. 1-pyrroline-5-carboxylate dehydrogenase, EC 1.5.1.12
   L-Glutamate 5-semialdehyde + H2O + NAD+ -> L-glutamate + 2 H+ + NADH  (cytosol)
   Genes: SSJG_RS14490
   MetaNetX MNXR32297

Genes: SSJG_RS15825, SSJG_RS10480, SSJG_RS01015, SSJG_RS0123070, SSJG_RS00065, SSJG_RS17725, SSJG_RS16705, SSJG_RS06170, SSJG_RS13785, SSJG_RS10415, SSJG_RS13790, SSJG_RS00255, SSJG_RS14490